One subsystem of 1316411.3 (emmamglass/PATHGENN), a genome-scale metabolic model of Streptococcus sp. HSISS2: 26 reactions and 36 genes.
The model file names no subsystems; reactions are grouped by the subsystem or pathway that their identifiers have in BiGG, VMH, KEGG or MetaCyc, so a group may be only a fragment of its pathway.
The model names genes by KEGG entries, such as stj:SALIVA_1306. These are probably homologs, not this organism's own genes.

1. L-Serine hydro-lyase (deaminating), EC 4.3.1.17
   L-Serine ⇌ Dehydroalanine + H2O  (cytosol)
   Genes: stj:SALIVA_1306 or stc:str1317 or ssr:SALIVB_0797 or stw:Y1U_C1229

2. L-Cystine L-Cysteine-Lyase (Deaminating), EC 4.4.1.1, 4.4.1.8
   L-Cystine + H2O ⇌ Thiocysteine + NH3 + Pyruvate  (cytosol)
   Genes: ssah:HSISS4_00280 or tta:Theth_1508

3. Serine Acetyltransferase, EC 2.3.1.30
   Acetyl-CoA + L-Serine ⇌ CoA + O-Acetyl-L-serine  (cytosol)
   Genes: mpl:Mpal_1220 or ssr:SALIVB_0114

4. Cysteine Synthase, EC 2.5.1.47, 2.5.1.65
   H2S + O-Acetyl-L-serine → Acetate + L-Cysteine  (cytosol)
   Genes: ssr:SALIVB_0363

5. L-Cysteine Hydrogen-Sulfide-Lyase (Deaminating; Pyruvate-Forming), EC 4.1.99.1, 4.4.1.1, 4.4.1.28
   H2O + L-Cysteine → NH3 + Pyruvate + H+ + H2S  (cytosol)
   Genes: ssah:HSISS4_00280 or tta:Theth_1508

6. O-Acetyl-L-Homoserine:Hydrogen Sulfide S-(3-Amino-3-Carboxypropyl)Transferase, EC 2.5.1.49, 4.2.99.10
   H2S + O-Acetyl-L-homoserine → Homocysteine + Acetate  (cytosol)
   Genes: mbry:B1812_01580 or ssah:HSISS4_00951 or stc:str0987 or ssr:SALIVB_1023

7. 5-Methyltetrahydropteroyltriglutamate---Homocysteine S-Methyltransferase, EC 2.1.1.14
   5-Methyltetrahydropteroyltri-L-glutamate + Homocysteine → Tetrahydropteroyltri-L-glutamate + L-Methionine  (cytosol)
   Genes: stf:Ssal_00933 or ste:STER_0831 or ssr:SALIVB_2096 or stf:Ssal_00053

8. Methionine Adenosyltransferase, EC 2.5.1.6
   L-Methionine + H2O + ATP → Phosphate + PPi + S-Adenosyl-L-methionine + H+  (cytosol)
   Genes: stj:SALIVA_0966

9. DNA (cytosine-5-)-methyltransferase, EC 2.1.1.37
   DNA cytosine + S-Adenosyl-L-methionine ⇌ DNA 5-methylcytosine + S-Adenosyl-homocysteine + H+  (cytosol)
   Genes: mbh:MMB_0688 or ank:AnaeK_3948 or pey:EE896_21945 or mani:DP067_03585 or ptq:P700755_001864

10. S-Adenosyl-L-homocysteine homocysteinylribohydrolase, EC 3.2.2.9
   H2O + S-Adenosyl-homocysteine ⇌ S-Ribosylhomocysteine + Adenine  (cytosol)
   Genes: ssr:SALIVB_1524

11. 5'-methylthioadenosine nucleosidase, EC 3.2.2.16, 3.2.2.9
   5-Methylthioadenosine + H2O ⇌ 5-Methylthio-D-ribose + Adenine  (cytosol)
   Genes: ssr:SALIVB_1524

12. S-(5-deoxy-D-ribos-5-yl)-L-homocysteine homocysteine-lyase[(4S)-4,5-dihydroxypentan-2,3-dione-forming], EC 4.4.1.21
   S-Ribosylhomocysteine → N-(3-Oxododecanoyl)homoserine lactone + Homocysteine  (cytosol)
   Genes: stc:str0394

13. 5-Methyltetrahydrofolate:L-homocysteine S-methyltransferase, EC 2.1.1.13
   5-Methyltetrahydrofolate + Homocysteine ⇌ L-Methionine + Tetrahydrofolate  (cytosol)
   Genes: daa:AKL17_2636

14. 2-keto-4-methylthiobutyrate transamination, EC 2.6.1.5, 2.6.1.57
   4-methylthio 2-oxobutyrate + L-Glutamate ⇌ 2-Oxoglutarate + L-Methionine  (cytosol)
   Genes: mdv:C5Q96_00430 or stj:SALIVA_0445

15. L-Cysteate:2-oxoglutarate aminotransferase, EC 2.6.1.1
   L-Cysteate + 2-Oxoglutarate ⇌ 3-Sulfopyruvate + L-Glutamate  (cytosol)
   Genes: tba:TERMP_01282

16. 3-Sulfino-L-Alanine:2-Oxoglutarate Aminotransferase, EC 2.6.1.1
   3-Sulfinoalanine + 2-Oxoglutarate ⇌ 3-Sulfinopyruvate + L-Glutamate  (cytosol)
   Genes: tba:TERMP_01282

17. CGT, EC 2.6.1.1, 2.6.1.3
   Mercaptopyruvate + L-Glutamate ⇌ 2-Oxoglutarate + L-Cysteine  (cytosol)
   Genes: tba:TERMP_01282

18. O-Acetyl-L-Homoserine Succinate-Lyase (Adding Cysteine), EC 2.5.1.48
   L-Cysteine + O-Acetyl-L-homoserine → Acetate + H+ + Cystathionine  (cytosol)
   Genes: ssr:SALIVB_0349

19. O-Succinylhomoserine (Thiol)-Lyase, EC 2.5.1.48, 4.2.99.9
   L-Cysteine + O-Succinyl-L-homoserine → Succinate + H+ + (2R)-2-azaniumyl-4-{[(2R)-2-azaniumyl-2-carboxylatoethyl]sulfanyl}butanoate  (cytosol)
   Genes: ssr:SALIVB_0349

20. Beta-cystathionase, EC 4.4.1.8
   (2R)-2-azaniumyl-4-{[(2R)-2-azaniumyl-2-carboxylatoethyl]sulfanyl}butanoate + H2O → NH3 + Pyruvate + Homocysteine  (cytosol)
   Genes: ssah:HSISS4_00280 or tta:Theth_1508

21. S-Adenosyl-L-methionine:L-homocysteine S-methyltransferase, EC 2.1.1.10
   S-Adenosyl-L-methionine + Homocysteine → S-Adenosyl-homocysteine + L-Methionine + H+  (cytosol)
   Genes: ssah:HSISS4_00504

22. L-methionine:oxidized-thioredoxin S-oxidoreductase, EC 1.8.4.13, 1.8.4.14
   H2O + L-Methionine + trdox ⇌ L-Methionine S-oxide + trdrd  (cytosol)
   Genes: seqi:A6J79_07455

23. Homoserine O-Succinyltransferase, EC 2.3.1.46
   Succinyl-CoA + L-Homoserine → O-Succinyl-L-homoserine + CoA  (cytosol)
   Genes: ssr:SALIVB_1215

24. METBALT-RXN, EC 2.5.1.48, 4.3.1.-
   H2O + O-Succinyl-L-homoserine → NH3 + Succinate + H+ + 2-Oxobutyrate  (cytosol)
   Genes: ssr:SALIVB_0349

25. Acetyl-CoA:L-homoserine O-acetyltransferase, EC 2.3.1.31
   Acetyl-CoA + L-Homoserine → CoA + O-Acetyl-L-homoserine  (cytosol)
   Genes: ssr:SALIVB_1215

26. 3-Mercaptolactate:NAD+ oxidoreductase, EC 1.1.1.27
   3-Mercaptolactate + NAD ⇌ NADH + H+ + Mercaptopyruvate  (cytosol)
   Genes: stj:SALIVA_0655 or smu:SMU_1115 or stc:str1280

Genes: stj:SALIVA_1306, stc:str1317, ssr:SALIVB_0797, stw:Y1U_C1229, stj:SALIVA_0966, mbry:B1812_01580, ssah:HSISS4_00951, stc:str0987, ssr:SALIVB_1023, mbh:MMB_0688, ank:AnaeK_3948, pey:EE896_21945, mani:DP067_03585, ptq:P700755_001864, ssah:HSISS4_00280, tta:Theth_1508, mpl:Mpal_1220, ssr:SALIVB_0114, mdv:C5Q96_00430, stj:SALIVA_0445, stf:Ssal_00933, ste:STER_0831, ssr:SALIVB_2096, stf:Ssal_00053, ssr:SALIVB_1524, stc:str0394, tba:TERMP_01282, ssr:SALIVB_1215, ssr:SALIVB_0363, stj:SALIVA_0655, smu:SMU_1115, stc:str1280, daa:AKL17_2636, ssah:HSISS4_00504, ssr:SALIVB_0349, seqi:A6J79_07455

Subsystem: Cysteine and methionine metabolism